One subsystem of PC (cumbof/muODE), a genome-scale metabolic model of an organism or community that the file does not name: 21 reactions and 3 genes.

- 2-Oxoglutarate + L-Leucine <-> L-Glutamate + 4MOP in the cytosol. L-Leucine:2-oxoglutarate aminotransferase (EC 2.6.1.42), encoded by CP102288_1_30.
- 2-Oxoglutarate + L-Valine <-> L-Glutamate + 3-Methyl-2-oxobutanoate in the cytosol. L-Valine:2-oxoglutarate aminotransferase (EC 2.6.1.42), encoded by CP102288_1_30.
- 2-Oxoglutarate + L-Isoleucine <-> L-Glutamate + 3MOP in the cytosol. L-Isoleucine:2-oxoglutarate aminotransferase (EC 2.6.1.42), encoded by CP102288_1_30.
- NADP + (2R)-2,3-dihydroxy-3-methylbutanoate <-> H+ + NADPH + (2S)-2-hydroxy-2-methyl-3-oxobutanoate in the cytosol. (R)-2,3-Dihydroxy-3-methylbutanoate:NADP+ oxidoreductase (isomerizing) (EC 1.1.1.86), no gene assigned.
- TPP + (2S)-2-hydroxy-2-methyl-3-oxobutanoate <-> Pyruvate + 2-Hydroxyethyl-ThPP in the cytosol. (S)-2-Acetolactate pyruvate-lyase (carboxylating) (EC 2.2.1.6), encoded by CP102288_1_1406.
- 2 Pyruvate + H+ -> CO2 + ALCTT in the cytosol. pyruvate:pyruvate acetaldehydetransferase (decarboxylating) (EC 2.2.1.6), encoded by CP102288_1_1406.
- ALCTT + TPP <-> Pyruvate + 2-Hydroxyethyl-ThPP in the cytosol. 2-Acetolactate pyruvate-lyase (carboxylating) (EC 2.2.1.6), encoded by CP102288_1_1406.
- Pyruvate + H+ + TPP -> CO2 + 2-Hydroxyethyl-ThPP in the cytosol. pyruvate:thiamin diphosphate acetaldehydetransferase (decarboxylating) (EC 2.2.1.6), encoded by CP102288_1_1406.
- 2-Hydroxyethyl-ThPP + 2-Oxobutyrate <-> TPP + 2-Aceto-2-hydroxybutanoate in the cytosol. (S)-2-Aceto-2-hydroxybutanoate pyruvate-lyase (carboxylating) (EC 2.2.1.6), encoded by CP102288_1_1406.
- 2-Aceto-2-hydroxybutanoate <-> (R)-3-Hydroxy-3-methyl-2-oxopentanoate in the cytosol. (S)-2-Aceto-2-hydroxybutanoate:NADP+ oxidoreductase (isomerizing) (EC 1.1.1.86), no gene assigned.
- NADP + 2,3-Dihydroxy-3-methylvalerate <-> H+ + NADPH + (R)-3-Hydroxy-3-methyl-2-oxopentanoate in the cytosol. (R)-2,3-Dihydroxy-3-methylpentanoate:NADP+ oxidoreductase (isomerizing) (EC 1.1.1.86), no gene assigned.
- H+ + NADPH + 2-Aceto-2-hydroxybutanoate <-> NADP + 2,3-Dihydroxy-3-methylvalerate in the cytosol. ketol-acid reductoisomerase (2-Acetolactate) (EC 1.1.1.86), no gene assigned.
- 2,3-Dihydroxy-3-methylvalerate -> H2O + 3MOP in the cytosol. (R)-2,3-Dihydroxy-3-methylpentanoate hydro-lyase (EC 4.2.1.9), encoded by CP102288_1_1407.
- 2,3-Dihydroxy-3-methylvalerate -> H2O + (R)-2-Oxo-3-methylpentanoate in the cytosol. dihydroxy-acid dehydratase (2,3-dihydroxy-3-methylpentanoate) (EC 4.2.1.9), encoded by CP102288_1_1407.
- Pyruvate + H+ + 2-Oxobutyrate -> CO2 + 2-Aceto-2-hydroxybutanoate in the cytosol. pyruvate:2-oxobutanoate acetaldehydetransferase (decarboxylating) (EC 2.2.1.6), encoded by CP102288_1_1406.
- 2 Pyruvate + H+ -> CO2 + (2S)-2-hydroxy-2-methyl-3-oxobutanoate in the cytosol. pyruvate:pyruvate acetaldehydetransferase (decarboxylating) (EC 2.2.1.6), encoded by CP102288_1_1406.
- (2S)-2-hydroxy-2-methyl-3-oxobutanoate <-> 2-Oxo-3-hydroxyisovalerate in the cytosol. (S)-2-Acetolactate methylmutase (EC 1.1.1.86), no gene assigned.
- NADP + 2,3-Dihydroxy-isovalerate <-> H+ + NADPH + 2-Oxo-3-hydroxyisovalerate in the cytosol. (R)-2,3-Dihydroxy-3-methylbutanoate:NADP+ oxidoreductase (isomerizing) (EC 1.1.1.86), no gene assigned.
- ALCTT + H+ + NADPH -> NADP + 2,3-Dihydroxy-isovalerate in the cytosol. 2,3-Dihydroxy-3-methylbutanoate:NADP+ oxidoreductase (isomerizing) (EC 1.1.1.86), no gene assigned.
- 2,3-Dihydroxy-isovalerate -> H2O + 3-Methyl-2-oxobutanoate in the cytosol. 2,3-Dihydroxy-3-methylbutanoate hydro-lyase (EC 4.2.1.9), encoded by CP102288_1_1407.
- (2R)-2,3-dihydroxy-3-methylbutanoate -> H2O + 3-Methyl-2-oxobutanoate in the cytosol. (R)-2,3-Dihydroxy-3-methylbutanoate hydro-lyase (EC 4.2.1.9), encoded by CP102288_1_1407.

Subsystem: L-valine biosynthesis